# Metabolic pathways - Mycobacterium tuberculosis CCDC5079 (part 5 of 8)
KEGG pathway mtur01100
Organism: Mycobacterium tuberculosis CCDC5079 (Prokaryotes > Bacteria > Actinomycetota > Mycobacterium)
Projected from a reference pathway through KEGG orthologs, so not all of it need apply to this organism.

Thiamine biosynthesis, prokaryotes, AIR (+ DXP/glycine) => TMP/TPP (module M00895, partly present)
2. Adenylyl-[sulfur-carrier protein] <=> Thiocarboxy-[sulfur-carrier protein]. Reaction R07461. No gene is listed for this step.
3. New starting compound: Glycine <=> Iminoglycine. Glycine + Oxygen <=> Iminoglycine + Hydrogen peroxide (R07463, EC 1.4.3.19). Catalysed by glycine oxidase: thiO (CFBS_0431).
4. 1-Deoxy-D-xylulose 5-phosphate + Iminoglycine + Thiocarboxy-[sulfur-carrier protein] <=> 2-[(2R,5Z)-2-Carboxy-4-methylthiazol-5(2H)-ylidene]ethyl phosphate. 1-Deoxy-D-xylulose 5-phosphate + Iminoglycine + Thiocarboxy-[sulfur-carrier protein] <=> 2-[(2R,5Z)-2-Carboxy-4-methylthiazol-5(2H)-ylidene]ethyl phosphate + Sulfur-carrier protein + 2 H2O (R10247, EC 2.8.1.10). Catalysed by thiazole synthase: thiG (CFBS_0433).
5. 2-[(2R,5Z)-2-Carboxy-4-methylthiazol-5(2H)-ylidene]ethyl phosphate <=> 2-(2-Carboxy-4-methylthiazol-5-yl)ethyl phosphate. Reaction R09977. No gene is listed for this step.
6. New starting compound: Aminoimidazole ribotide <=> 4-Amino-2-methyl-5-(phosphooxymethyl)pyrimidine. Aminoimidazole ribotide + S-Adenosyl-L-methionine <=> 4-Amino-2-methyl-5-(phosphooxymethyl)pyrimidine + 5'-Deoxyadenosine + L-Methionine + Formate + CO (R03472, EC 4.1.99.17). Catalysed by phosphomethylpyrimidine synthase: thiC (CFBS_0440).
7. 4-Amino-2-methyl-5-(phosphooxymethyl)pyrimidine <=> 4-Amino-5-hydroxymethyl-2-methylpyrimidine diphosphate. ATP + 4-Amino-2-methyl-5-(phosphooxymethyl)pyrimidine <=> ADP + 4-Amino-5-hydroxymethyl-2-methylpyrimidine diphosphate (R04509, EC 2.7.4.7). Catalysed by hydroxymethylpyrimidine/phosphomethylpyrimidine kinase: thiD (CFBS_0439).
8. 4-Amino-5-hydroxymethyl-2-methylpyrimidine diphosphate + 2-(2-Carboxy-4-methylthiazol-5-yl)ethyl phosphate <=> Thiamin monophosphate. 4-Amino-5-hydroxymethyl-2-methylpyrimidine diphosphate + 2-(2-Carboxy-4-methylthiazol-5-yl)ethyl phosphate <=> Thiamin monophosphate + Diphosphate + CO2 (R10712, EC 2.5.1.3). Catalysed by thiamine-phosphate pyrophosphorylase: thiE (CFBS_0430).
9. Thiamin monophosphate <=> Thiamin diphosphate. ATP + Thiamin monophosphate <=> ADP + Thiamin diphosphate (R00617, EC 2.7.4.16). Catalysed by thiamine-monophosphate kinase: thiL (CFBS_3140).

Trehalose biosynthesis, D-glucose-1P => trehalose (module M00565, partly present)
1. D-Glucose 1-phosphate <=> ADP-glucose. Reaction R00948 (glgC), as in step 3 of module M00854.
2. ADP-glucose <=> Amylose. Reaction R02421. No gene is listed for this step.
3. Amylose <=> Starch. Reaction R02110 (glgB, CFBS_3198), as in step 5 of module M00854.
4. Starch <=> Maltodextrin. Starch + n H2O <=> (n+1) Maltodextrin (R11261, EC 3.2.1.68). Catalysed by isoamylase: treX (CFBS_1667).
5. Maltodextrin <=> 1-alpha-D-[(1->4)-alpha-D-Glucosyl](n-1)-alpha-D-glucopyranoside (R01824, EC 5.4.99.15). Catalysed by (1->4)-alpha-D-glucan 1-alpha-D-glucosylmutase: treY (CFBS_1666).
6. 1-alpha-D-[(1->4)-alpha-D-Glucosyl](n-1)-alpha-D-glucopyranoside <=> alpha,alpha-Trehalose. 1-alpha-D-[(1->4)-alpha-D-Glucosyl](n-1)-alpha-D-glucopyranoside + H2O <=> alpha,alpha-Trehalose + Maltodextrin (R11256, EC 3.2.1.141). Catalysed by maltooligosyltrehalose trehalohydrolase: treZ (CFBS_1665).

Molybdenum cofactor biosynthesis, GTP => molybdenum cofactor (module M00880, partly present)
1. GTP <=> (8S)-3',8-Cyclo-7,8-dihydroguanosine 5'-triphosphate. GTP + S-Adenosyl-L-methionine + Reduced acceptor <=> (8S)-3',8-Cyclo-7,8-dihydroguanosine 5'-triphosphate + 5'-Deoxyadenosine + L-Methionine + Acceptor (R09394, EC 4.1.99.22). Catalysed by GTP 3',8-cyclase: moaA1 (CFBS_0912), moaA2 (CFBS_3279), moaA3 (CFBS_3519).
2. (8S)-3',8-Cyclo-7,8-dihydroguanosine 5'-triphosphate <=> Precursor Z. (8S)-3',8-Cyclo-7,8-dihydroguanosine 5'-triphosphate + H2O <=> Precursor Z + Diphosphate (R11372, EC 4.6.1.17). Catalysed by cyclic pyranopterin monophosphate synthase: moaC1 (CFBS_0907), moaC2 (CFBS_3281), moaC3 (CFBS_3517).
3. Precursor Z <=> Molybdopterin. Precursor Z + 2 Thiocarboxy-[sulfur-carrier protein] <=> Molybdopterin + 2 Sulfur-carrier protein (R09395, EC 2.8.1.12). Catalysed by molybdopterin synthase catalytic subunit: moaE2 (CFBS_0909), moaE1 (CFBS_3289); MoaE-MoaD fusion protein: moaX (CFBS_3516).
4. Molybdopterin <=> Adenylated molybdopterin. Reaction R09726. No gene is listed for this step.
5. Adenylated molybdopterin <=> Molybdoenzyme molybdenum cofactor. Adenylated molybdopterin + Molybdate <=> Molybdoenzyme molybdenum cofactor + AMP + H2O (R09735, EC 2.10.1.1). Catalysed by molybdopterin molybdotransferase: moeA2 (CFBS_0455), moeA1 (CFBS_1046).

Phenylalanine biosynthesis, chorismate => phenylpyruvate => phenylalanine (module M00024, partly present)
1. Chorismate <=> Prephenate (R01715, EC 5.4.99.5). Catalysed by chorismate mutase: CFBS_0998, CFBS_1977.
2. Prephenate <=> Phenylpyruvate. Prephenate <=> Phenylpyruvate + H2O + CO2 (R01373, EC 4.2.1.51). Catalysed by prephenate dehydratase: pheA (CFBS_4068).
3. Phenylpyruvate <=> L-Phenylalanine. L-Phenylalanine + 2-Oxoglutarate <=> Phenylpyruvate + L-Glutamate (R00694, EC 2.6.1.9). Catalysed by histidinol-phosphate aminotransferase: hisC1, cobC, hisC2.

Tyrosine biosynthesis, chorismate => HPP => tyrosine (module M00025, partly present)
1. Chorismate <=> Prephenate. Reaction R01715 (CFBS_0998, CFBS_1977), as in step 1 of module M00024.
2. Prephenate <=> 3-(4-Hydroxyphenyl)pyruvate. Prephenate + NAD+ <=> 3-(4-Hydroxyphenyl)pyruvate + CO2 + NADH + H+ (R01728, EC 1.3.1.12). Catalysed by prephenate dehydrogenase: tyrA (CFBS_3980).
3. 3-(4-Hydroxyphenyl)pyruvate <=> L-Tyrosine. L-Tyrosine + 2-Oxoglutarate <=> 3-(4-Hydroxyphenyl)pyruvate + L-Glutamate (R00734, EC 2.6.1.9). Catalysed by histidinol-phosphate aminotransferase: hisC1, cobC, hisC2.

Methionine degradation (module M00035, partly present)
1. L-Methionine <=> S-Adenosyl-L-methionine. Orthophosphate + Diphosphate + S-Adenosyl-L-methionine <=> ATP + L-Methionine + H2O (R00177, EC 2.5.1.6). Catalysed by S-adenosylmethionine synthetase: metK (CFBS_1483).
2. S-Adenosyl-L-methionine <=> S-Adenosyl-L-homocysteine. Reaction R04858. No gene is listed for this step.
3. S-Adenosyl-L-homocysteine <=> L-Homocysteine. S-Adenosyl-L-homocysteine + H2O <=> Adenosine + L-Homocysteine (R00192, EC 3.13.2.1). Catalysed by adenosylhomocysteinase: sahH (CFBS_3437).
4. L-Serine + L-Homocysteine <=> L-Cystathionine. L-Serine + L-Homocysteine <=> L-Cystathionine + H2O (R01290, EC 4.2.1.22). Catalysed by cystathionine beta-synthase: cbs (CFBS_1139).

C1-unit interconversion, prokaryotes (module M00140, partly present)
1. Tetrahydrofolate <=> 5,10-Methylenetetrahydrofolate. 5,10-Methylenetetrahydrofolate + Glycine + H2O <=> Tetrahydrofolate + L-Serine (R00945, EC 2.1.2.1). Catalysed by glycine hydroxymethyltransferase: glyA2 (CFBS_0077), glyA (CFBS_1160).
2. 5,10-Methylenetetrahydrofolate <=> 5,10-Methenyltetrahydrofolate. 5,10-Methylenetetrahydrofolate + NADP+ <=> 5,10-Methenyltetrahydrofolate + NADPH (R01220, EC 1.5.1.5). Catalysed by methylenetetrahydrofolate dehydrogenase (NADP+) / methenyltetrahydrofolate cyclohydrolase: folD (CFBS_3557).
3. 5,10-Methenyltetrahydrofolate <=> 10-Formyltetrahydrofolate. 5,10-Methenyltetrahydrofolate + H2O <=> 10-Formyltetrahydrofolate + H+ (R01655, EC 3.5.4.9). Catalysed by methylenetetrahydrofolate dehydrogenase (NADP+) / methenyltetrahydrofolate cyclohydrolase: folD.
4. 10-Formyltetrahydrofolate <=> Tetrahydrofolate. Reaction R00943. No gene is listed for this step.

Isoleucine biosynthesis, pyruvate => 2-oxobutanoate (module M00535, partly present)
1. Pyruvate <=> (R)-2-Methylmalate. Reaction R07399. No gene is listed for this step.
2. (R)-2-Methylmalate <=> 2-Methylmaleate. (R)-2-Methylmalate <=> 2-Methylmaleate + H2O (R03896, EC 4.2.1.35). Catalysed by 3-isopropylmalate/(R)-2-methylmalate dehydratase large subunit: leuC; 3-isopropylmalate/(R)-2-methylmalate dehydratase small subunit: leuD.
3. 2-Methylmaleate <=> D-erythro-3-Methylmalate. 2-Methylmaleate + H2O <=> D-erythro-3-Methylmalate (R03898, EC 4.2.1.35). Catalysed by 3-isopropylmalate/(R)-2-methylmalate dehydratase large subunit: leuC; 3-isopropylmalate/(R)-2-methylmalate dehydratase small subunit: leuD.
4. D-erythro-3-Methylmalate <=> 2-Oxobutanoate. 2-Oxobutanoate + CO2 + NADH + H+ <=> D-erythro-3-Methylmalate + NAD+ (R00994, EC 1.1.1.85). Catalysed by 3-isopropylmalate dehydrogenase: leuB.

Thiamine salvage pathway, HMP/HET => TMP (module M00899, partly present)
1. 5-(2-Hydroxyethyl)-4-methylthiazole <=> 4-Methyl-5-(2-phosphooxyethyl)thiazole. Reaction R04448. No gene is listed for this step.
2. New starting compound: 4-Amino-5-hydroxymethyl-2-methylpyrimidine <=> 4-Amino-2-methyl-5-(phosphooxymethyl)pyrimidine. ATP + 4-Amino-5-hydroxymethyl-2-methylpyrimidine <=> ADP + 4-Amino-2-methyl-5-(phosphooxymethyl)pyrimidine (R03471, EC 2.7.1.49). Catalysed by hydroxymethylpyrimidine/phosphomethylpyrimidine kinase: thiD.
3. 4-Amino-2-methyl-5-(phosphooxymethyl)pyrimidine <=> 4-Amino-5-hydroxymethyl-2-methylpyrimidine diphosphate. Reaction R04509 (thiD), as in step 7 of module M00895.
4. 4-Amino-5-hydroxymethyl-2-methylpyrimidine diphosphate + 4-Methyl-5-(2-phosphooxyethyl)thiazole <=> Thiamin monophosphate. 4-Amino-5-hydroxymethyl-2-methylpyrimidine diphosphate + 4-Methyl-5-(2-phosphooxyethyl)thiazole <=> Diphosphate + Thiamin monophosphate (R03223, EC 2.5.1.3). Catalysed by thiamine-phosphate pyrophosphorylase: thiE.

GDP-DDmanHep biosynthesis, sedoheptulose-7P => GDP-DDmanHep (module M01028, partly present)
1. Sedoheptulose 7-phosphate <=> D-glycero-alpha-D-manno-Heptose 7-phosphate (R09769, EC 5.3.1.28). Catalysed by D-sedoheptulose 7-phosphate isomerase: gmhA (CFBS_0122).
2. D-glycero-alpha-D-manno-Heptose 7-phosphate <=> D-glycero-alpha-D-manno-Heptose 1,7-bisphosphate. D-glycero-alpha-D-manno-Heptose 7-phosphate + ATP <=> D-glycero-alpha-D-manno-Heptose 1,7-bisphosphate + ADP (R09770, EC 2.7.1.168). Catalysed by D-glycero-alpha-D-manno-heptose-7-phosphate kinase: hddA (CFBS_0124).
3. D-glycero-alpha-D-manno-Heptose 1,7-bisphosphate <=> D-glycero-alpha-D-manno-Heptose 1-phosphate. D-glycero-alpha-D-manno-Heptose 1,7-bisphosphate + H2O <=> D-glycero-alpha-D-manno-Heptose 1-phosphate + Orthophosphate (R09771, EC 3.1.3.83). Catalysed by D-glycero-D-manno-heptose 1,7-bisphosphate phosphatase: gmhB (CFBS_0123).
4. D-glycero-alpha-D-manno-Heptose 1-phosphate <=> GDP-D-glycero-alpha-D-manno-heptose. Reaction R09772. No gene is listed for this step.

GABA biosynthesis, eukaryotes, putrescine => GABA (module M00135, partly present)
1. Putrescine <=> N-Acetylputrescine. Reaction R01156. No gene is listed for this step.
2. N-Acetylputrescine <=> N4-Acetylaminobutanal. N-Acetylputrescine + H2O + Oxygen <=> N4-Acetylaminobutanal + Ammonia + Hydrogen peroxide (R04025, EC 1.4.3.4). Catalysed by monoamine oxidase: aofH (CFBS_3348).
3. N4-Acetylaminobutanal <=> 4-Acetamidobutanoate. N4-Acetylaminobutanal + NAD+ + H2O <=> 4-Acetamidobutanoate + NADH + H+ (R05050, EC 1.2.1.3). Catalysed by aldehyde dehydrogenase (NAD+): CFBS_0158, CFBS_0239, aldA (CFBS_0807).
4. 4-Acetamidobutanoate <=> 4-Aminobutanoate. Reaction R01987. No gene is listed for this step.

Glycogen degradation, glycogen => glucose-6P (module M00855, partly present)
1. Starch <=> D-Glucose 1-phosphate. Starch + Orthophosphate <=> Amylose + D-Glucose 1-phosphate (R02111, EC 2.4.1.1). Catalysed by glycogen phosphorylase: glgP (CFBS_1413); 4-alpha-glucanotransferase: malQ (CFBS_1871).
2. D-Glucose 1-phosphate <=> D-Glucose 6-phosphate (R08639, EC 5.4.2.2). Catalysed by phosphoglucomutase: pgmA.

Further reactions
(25R)-3alpha,7alpha,12alpha-Trihydroxy-5beta-cholestan-26-oyl-CoA <=> (25S)-3alpha,7alpha,12alpha-Trihydroxy-5beta-cholestan-26-oyl-CoA (R08734, EC 5.1.99.4). Catalysed by alpha-methylacyl-CoA racemase: far (CFBS_0898), mcr (CFBS_1216).
(25R)-3alpha,7alpha-Dihydroxy-5beta-cholestanoyl-CoA <=> (25S)-3alpha,7alpha-Dihydroxy-5beta-cholestanoyl-CoA (R08739, EC 5.1.99.4). Catalysed by alpha-methylacyl-CoA racemase: far, mcr.
Obtusifoliol <=> 4alpha-Methyl-5alpha-ergosta-8,14,24(28)-trien-3beta-ol. Obtusifoliol + 3 [Reduced NADPH---hemoprotein reductase] + 3 Oxygen <=> 4alpha-Methyl-5alpha-ergosta-8,14,24(28)-trien-3beta-ol + Formate + 3 [Oxidized NADPH---hemoprotein reductase] + 4 H2O (R05731, EC 1.14.14.154). Catalysed by sterol 14alpha-demethylase: cyp51 (CFBS_0803).
3-Hydroxypropionyl-CoA <=> Propenoyl-CoA. 3-Hydroxypropionyl-CoA <=> Propenoyl-CoA + H2O (R03045, EC 4.2.1.17). Catalysed by enoyl-CoA hydratase: echA8, echA12, echA14, echA17; 3-hydroxyacyl-CoA dehydrogenase / enoyl-CoA hydratase / 3-hydroxybutyryl-CoA epimerase: fadB.
Lanosterol <=> 4,4-Dimethyl-5alpha-cholesta-8,14,24-trien-3beta-ol. Lanosterol + 3 [Reduced NADPH---hemoprotein reductase] + 3 Oxygen <=> 4,4-Dimethyl-5alpha-cholesta-8,14,24-trien-3beta-ol + Formate + 3 [Oxidized NADPH---hemoprotein reductase] + 4 H2O (R05640, EC 1.14.14.154). Catalysed by sterol 14alpha-demethylase: cyp51.
2-Hydroxy-2,4-pentadienoate <=> 4-Hydroxy-2-oxopentanoate. 2-Hydroxy-2,4-pentadienoate + H2O <=> 4-Hydroxy-2-oxopentanoate (R02601, EC 4.2.1.80). Catalysed by 2-keto-4-pentenoate hydratase: mhpD (CFBS_3752).
4-Hydroxy-2-oxopentanoate <=> Pyruvate + Acetaldehyde. Acetaldehyde + Pyruvate <=> 4-Hydroxy-2-oxopentanoate (R00750, EC 4.1.3.39). Catalysed by 4-hydroxy 2-oxovalerate aldolase: CFBS_3686, CFBS_3750.
Acetaldehyde <=> Acetyl-CoA. Acetaldehyde + CoA + NAD+ <=> Acetyl-CoA + NADH + H+ (R00228, EC 1.2.1.10). Catalysed by acetaldehyde dehydrogenase: CFBS_3751.
3-Oxo-OPC8-CoA <=> OPC6-CoA. OPC6-CoA + Acetyl-CoA <=> CoA + 3-Oxo-OPC8-CoA (R07891, EC 2.3.1.16). Catalysed by acetyl-CoA acyltransferase: fadA5, fadA6, ltp1.
3-Oxo-OPC6-CoA <=> OPC4-CoA. OPC4-CoA + Acetyl-CoA <=> CoA + 3-Oxo-OPC6-CoA (R07895, EC 2.3.1.16). Catalysed by acetyl-CoA acyltransferase: fadA5, fadA6, ltp1.
3-Oxo-OPC4-CoA <=> (+)-7-Isojasmonic acid CoA. (+)-7-Isojasmonic acid CoA + Acetyl-CoA <=> CoA + 3-Oxo-OPC4-CoA (R07899, EC 2.3.1.16). Catalysed by acetyl-CoA acyltransferase: fadA5, fadA6, ltp1.
(2S)-Ethylmalonyl-CoA <=> (2R)-Ethylmalonyl-CoA (R09979, EC 5.1.99.1). Catalysed by methylmalonyl-CoA/ethylmalonyl-CoA epimerase: CFBS_1407.
2-Oxoglutarate <=> L-Glutamate. L-Glutamate + NADP+ + H2O <=> 2-Oxoglutarate + Ammonia + NADPH + H+ (R00248, EC 1.4.1.13). Catalysed by glutamate synthase (NADPH) large chain: gltB (CFBS_4092); glutamate synthase (NADPH) small chain: gltD (CFBS_4091).
D-Erythrose 4-phosphate + Glycerone phosphate <=> Sedoheptulose 1,7-bisphosphate. Sedoheptulose 1,7-bisphosphate <=> Glycerone phosphate + D-Erythrose 4-phosphate (R01829, EC 4.1.2.13). Catalysed by fructose-bisphosphate aldolase, class II: fba.
S-Adenosylmethioninamine <=> 5'-Methylthioadenosine. S-Adenosylmethioninamine + Putrescine <=> 5'-Methylthioadenosine + Spermidine (R01920, EC 2.5.1.16). Catalysed by spermidine synthase: speE (CFBS_2752).
5'-Methylthioadenosine <=> 5-Methylthio-D-ribose. 5'-Methylthioadenosine + H2O <=> Adenine + 5-Methylthio-D-ribose (R01401, EC 3.2.2.9). Catalysed by adenosylhomocysteine nucleosidase: CFBS_0097.
5'-Methylthioadenosine <=> S-Methyl-5-thio-D-ribose 1-phosphate. 5'-Methylthioadenosine + Orthophosphate <=> Adenine + S-Methyl-5-thio-D-ribose 1-phosphate (R01402, EC 2.4.2.28). Catalysed by 5'-methylthioadenosine phosphorylase: pnp (CFBS_0559); purine-nucleoside/S-methyl-5'-thioadenosine phosphorylase / adenosine deaminase: yfiH (CFBS_2278).
Cobalt-sirohydrochlorin <=> Cobalt-factor III. Cobalt-sirohydrochlorin + S-Adenosyl-L-methionine <=> Cobalt-factor III + S-Adenosyl-L-homocysteine (R05808, EC 2.1.1.151). Catalysed by precorrin-2 C20-methyltransferase / precorrin-3B C17-methyltransferase: cobI.
Cobalt-precorrin 4 <=> Cobalt-precorrin 5A. Cobalt-precorrin 4 + S-Adenosyl-L-methionine <=> Cobalt-precorrin 5A + S-Adenosyl-L-homocysteine (R05810, EC 2.1.1.271). Catalysed by precorrin-4/cobalt-precorrin-4 C11-methyltransferase: cobM.
Cobalt-precorrin 6 <=> Cobalt-dihydro-precorrin 6. Cobalt-precorrin 6 + NADH + H+ <=> Cobalt-dihydro-precorrin 6 + NAD+ (R05812, EC 1.3.1.106). Catalysed by precorrin-6A/cobalt-precorrin-6A reductase: cobK.
Cobalt-dihydro-precorrin 6 <=> Cobalt-precorrin 7. Cobalt-dihydro-precorrin 6 + S-Adenosyl-L-methionine <=> Cobalt-precorrin 7 + S-Adenosyl-L-homocysteine + CO2 (R07774, EC 2.1.1.196). Catalysed by precorrin-6B C5,15-methyltransferase / cobalt-precorrin-6B C5,C15-methyltransferase: cobL.
Cobalt-precorrin 7 <=> Cobalt-precorrin 8. Cobalt-precorrin 7 + S-Adenosyl-L-methionine <=> Cobalt-precorrin 8 + S-Adenosyl-L-homocysteine (R07775, EC 2.1.1.289). Catalysed by precorrin-6B C5,15-methyltransferase / cobalt-precorrin-6B C5,C15-methyltransferase: cobL.
Cobalt-precorrin 8 <=> Cobyrinate (R05814, EC 5.4.99.60). Catalysed by precorrin-8X/cobalt-precorrin-8 methylmutase: cobH.
Cobyrinate <=> Cob(II)yrinate a,c diamide. Cobyrinate + 2 L-Glutamine + 2 ATP + 2 H2O <=> Cob(II)yrinate a,c diamide + 2 L-Glutamate + 2 ADP + 2 Orthophosphate (R05815, EC 6.3.5.11). Catalysed by cobyrinic acid a,c-diamide synthase: cobB.
Geranylgeranyl diphosphate <=> Prephytoene diphosphate. 2 Geranylgeranyl diphosphate <=> Diphosphate + Prephytoene diphosphate (R02065, EC 2.5.1.32). Catalysed by 15-cis-phytoene synthase: phyA (CFBS_3601).
Prephytoene diphosphate <=> 15-cis-Phytoene. Prephytoene diphosphate <=> Diphosphate + 15-cis-Phytoene (R04218, EC 2.5.1.32). Catalysed by 15-cis-phytoene synthase: phyA.
Dolichyl phosphate D-mannose + [Protein]-L-serine <=> (Man)1 (Ser/Thr)1. Dolichyl phosphate D-mannose + [Protein]-L-serine <=> Dolichyl phosphate + G13027 (R07620, EC 2.4.1.109). Catalysed by dolichyl-phosphate-mannose-protein mannosyltransferase: CFBS_1056.
5-Aminopentanoate <=> 5-Oxopentanoate. 5-Aminopentanoate + 2-Oxoglutarate <=> 5-Oxopentanoate + L-Glutamate (R02274, EC 2.6.1.48). Catalysed by 4-aminobutyrate aminotransferase / (S)-3-amino-2-methylpropionate transaminase / 5-aminovalerate transaminase: gabT.
5-Oxopentanoate <=> Glutarate. 5-Oxopentanoate + NAD+ + H2O <=> Glutarate + NADH + H+ (R02401, EC 1.2.1.20). Catalysed by succinate-semialdehyde dehydrogenase / glutarate-semialdehyde dehydrogenase: gabD1, gabD2.
Glutaryl-CoA <=> Crotonoyl-CoA. Glutaryl-CoA + Electron-transferring flavoprotein <=> Crotonoyl-CoA + Reduced electron-transferring flavoprotein + CO2 (R02488, EC 1.3.8.6). Catalysed by glutaryl-CoA dehydrogenase: fadE7 (CFBS_0415).
L-2-Aminoadipate 6-semialdehyde <=> L-2-Aminoadipate (R13037). Catalysed by L-aminoadipate-semialdehyde dehydrogenase: pcd (CFBS_3484).
D-Glycerate <=> 2-Phospho-D-glycerate. D-Glycerate + ATP <=> 2-Phospho-D-glycerate + ADP (R08572, EC 2.7.1.165). Catalysed by glycerate 2-kinase: CFBS_2334.
2-Phosphoglycolate <=> Glycolate. 2-Phosphoglycolate + H2O <=> Glycolate + Orthophosphate (R01334, EC 3.1.3.18). Catalysed by phosphoglycolate phosphatase: CFBS_2365.
Glycolate + Oxygen <=> Glyoxylate + Hydrogen peroxide (R00475, EC 1.1.3.15). Catalysed by glycolate dehydrogenase FAD-linked subunit: CFBS_1337, CFBS_2411.
3-Ketoglutaryl-[acp] methyl ester <=> 3-Hydroxyglutaryl-[acp] methyl ester. 3-Ketoglutaryl-[acp] methyl ester + NADPH + H+ <=> 3-Hydroxyglutaryl-[acp] methyl ester + NADP+ (R10116, EC 1.1.1.100). Catalysed by 3-oxoacyl-[acyl-carrier protein] reductase: fabG1, fabG2, CFBS_3775.
3-Ketopimeloyl-[acp] methyl ester <=> 3-Hydroxypimeloyl-[acp] methyl ester. 3-Ketopimeloyl-[acp] methyl ester + NADPH + H+ <=> 3-Hydroxypimeloyl-[acp] methyl ester + NADP+ (R10120, EC 1.1.1.100). Catalysed by 3-oxoacyl-[acyl-carrier protein] reductase: fabG1, fabG2, CFBS_3775.
Guanosine <=> alpha-D-Ribose 1-phosphate. Guanosine + Orthophosphate <=> Guanine + alpha-D-Ribose 1-phosphate (R02147, EC 2.4.2.1). Catalysed by purine-nucleoside phosphorylase: deoD (CFBS_3498); purine-nucleoside/S-methyl-5'-thioadenosine phosphorylase / adenosine deaminase: yfiH.
D-Ribulose 1-phosphate <=> Glycerone phosphate. D-Ribulose 1-phosphate <=> Glycerone phosphate + Glycolaldehyde (R12696, EC 4.1.2.17). Catalysed by L-fuculose-phosphate aldolase: fucA (CFBS_0763).
Chorismate <=> 4-Hydroxybenzoate. 4-Hydroxybenzoate + Pyruvate <=> Chorismate (R01302, EC 4.1.3.40). Catalysed by chorismate lyase: CFBS_3108.
2-Methoxy-6-all-trans-polyprenyl-1,4-benzoquinol <=> 5-Methoxy-2-methyl-3-(all-trans-polyprenyl)benzene-1,4-diol. S-Adenosyl-L-methionine + 2-Methoxy-6-all-trans-polyprenyl-1,4-benzoquinol <=> S-Adenosyl-L-homocysteine + 5-Methoxy-2-methyl-3-(all-trans-polyprenyl)benzene-1,4-diol (R09737, EC 2.1.1.201). Catalysed by demethylmenaquinone methyltransferase / 2-methoxy-6-polyprenyl-1,4-benzoquinol methylase: menH.
UDP-glucose <=> UDP-glucuronate. UDP-glucose + H2O + 2 NAD+ <=> UDP-glucuronate + 2 NADH + 2 H+ (R00286, EC 1.1.1.22). Catalysed by UDPglucose 6-dehydrogenase: udgA (CFBS_0339).
D-Xylulose <=> D-Xylulose 5-phosphate. ATP + D-Xylulose <=> ADP + D-Xylulose 5-phosphate (R01639, EC 2.7.1.17). Catalysed by xylulokinase: xylB (CFBS_0765).
trans-Cinnamate <=> cis-3-(3-Carboxyethenyl)-3,5-cyclohexadiene-1,2-diol. trans-Cinnamate + Oxygen + NADH + H+ <=> cis-3-(3-Carboxyethenyl)-3,5-cyclohexadiene-1,2-diol + NAD+ (R06783, EC 1.14.12.19). Catalysed by 3-phenylpropionate/trans-cinnamate dioxygenase ferredoxin reductase component: CFBS_1961.
5-Carboxy-2-pentenoyl-CoA <=> (3S)-3-Hydroxyadipyl-CoA. 5-Carboxy-2-pentenoyl-CoA + H2O <=> (3S)-3-Hydroxyadipyl-CoA (R06942, EC 4.2.1.17). Catalysed by enoyl-CoA hydratase: echA8, echA12, echA14, echA17; 3-hydroxyacyl-CoA dehydrogenase / enoyl-CoA hydratase / 3-hydroxybutyryl-CoA epimerase: fadB.
(3S)-3-Hydroxyadipyl-CoA <=> 3-Oxoadipyl-CoA. (3S)-3-Hydroxyadipyl-CoA + NAD+ <=> 3-Oxoadipyl-CoA + NADH + H+ (R06941, EC 1.1.1.157, 1.1.1.35). Catalysed by 3-hydroxybutyryl-CoA dehydrogenase: CFBS_0486, fadB3 (CFBS_1808); 3-hydroxyacyl-CoA dehydrogenase / enoyl-CoA hydratase / 3-hydroxybutyryl-CoA epimerase: fadB.
3-Oxoadipyl-CoA <=> Succinyl-CoA. Succinyl-CoA + Acetyl-CoA <=> CoA + 3-Oxoadipyl-CoA (R00829, EC 2.3.1.16). Catalysed by acetyl-CoA acyltransferase: fadA5, fadA6, ltp1.
Pyruvate <=> L-Alanine. L-Alanine + 2-Oxoglutarate <=> Pyruvate + L-Glutamate (R00258, EC 2.6.1.2). Catalysed by alanine-synthesizing transaminase: aspC (CFBS_0353).
Anthraniloyl-CoA <=> 2-Methylquinolin-4-ol. Anthraniloyl-CoA + 2 Malonyl-CoA <=> 2-Methylquinolin-4-ol + 3 CO2 + 3 CoA (R12049, EC 2.3.1.-). Catalysed by acyl carrier protein: CFBS_1429, acpP (CFBS_2377).
Indoleglycerol phosphate <=> Indole. Indoleglycerol phosphate <=> Indole + D-Glyceraldehyde 3-phosphate (R02340, EC 4.2.1.20). Catalysed by tryptophan synthase alpha chain: trpA; tryptophan synthase beta chain: trpB.
Acetate <=> Acetyl-CoA. ATP + Acetate + CoA <=> AMP + Diphosphate + Acetyl-CoA (R00235, EC 6.2.1.1). Catalysed by acetyl-CoA synthetase: acs (CFBS_3886).
2-Oxo-3-hydroxy-4-phosphobutanoate <=> O-Phospho-4-hydroxy-L-threonine. O-Phospho-4-hydroxy-L-threonine + 2-Oxoglutarate <=> 2-Oxo-3-hydroxy-4-phosphobutanoate + L-Glutamate (R05085, EC 2.6.1.52). Catalysed by phosphoserine aminotransferase: serC.
Pyridoxine phosphate <=> Pyridoxal phosphate. Pyridoxine phosphate + Oxygen <=> Hydrogen peroxide + Pyridoxal phosphate (R00278, EC 1.4.3.5). Catalysed by pyridoxamine 5'-phosphate oxidase: pdxH (CFBS_2759).
L-4-Hydroxyphenylglycine + L-Arginine + L-Serine <=> Nocardicin G. 5 ATP + 3 L-4-Hydroxyphenylglycine + L-Arginine + L-Serine + H2O <=> 5 AMP + 5 Diphosphate + Nocardicin G + L-4-Hydroxyphenylglycyl-L-arginine (R10880). Catalysed by MbtH protein: mbtH (CFBS_2516).
Adenosine <=> Inosine. Adenosine + H2O <=> Inosine + Ammonia (R01560, EC 3.5.4.4). Catalysed by adenosine deaminase: add (CFBS_3506); purine-nucleoside/S-methyl-5'-thioadenosine phosphorylase / adenosine deaminase: yfiH.
Inosine <=> Hypoxanthine. Inosine + Orthophosphate <=> Hypoxanthine + alpha-D-Ribose 1-phosphate (R01863, EC 2.4.2.1). Catalysed by purine-nucleoside phosphorylase: deoD; purine-nucleoside/S-methyl-5'-thioadenosine phosphorylase / adenosine deaminase: yfiH.
Thiamin monophosphate <=> Thiamine. Thiamin monophosphate + H2O <=> Thiamine + Orthophosphate (R02135, EC 3.1.3.100). Catalysed by ribosome biogenesis GTPase / thiamine phosphate phosphatase: CFBS_3418.
2-trans,6-trans-Farnesal <=> Farnesoic acid. 2-trans,6-trans-Farnesal + NAD+ + H2O <=> Farnesoic acid + NADH + H+ (R08146, EC 1.2.1.3). Catalysed by aldehyde dehydrogenase (NAD+): CFBS_0158, CFBS_0239, aldA.
L-Threonine <=> 2-Oxobutanoate. L-Threonine <=> 2-Oxobutanoate + Ammonia (R00996, EC 4.3.1.19). Catalysed by threonine dehydratase: ilvA (CFBS_1662).
S-Adenosyl-L-homocysteine <=> S-Ribosyl-L-homocysteine. S-Adenosyl-L-homocysteine + H2O <=> S-Ribosyl-L-homocysteine + Adenine (R00194, EC 3.2.2.9). Catalysed by adenosylhomocysteine nucleosidase: CFBS_0097.
(2R)-3-Sulfolactate <=> 3-Sulfopyruvate. (2R)-3-Sulfolactate + NAD+ <=> 3-Sulfopyruvate + NADH + H+ (R07136, EC 1.1.1.37). Catalysed by malate dehydrogenase: mdh.
Sedoheptulose 7-phosphate <=> D-glycero-beta-D-manno-Heptose 7-phosphate (R05645, EC 5.3.1.28). Catalysed by D-sedoheptulose 7-phosphate isomerase: gmhA.
D-glycero-beta-D-manno-Heptose 1,7-bisphosphate <=> D-glycero-beta-D-manno-Heptose 1-phosphate. D-glycero-beta-D-manno-Heptose 1,7-bisphosphate + H2O <=> D-glycero-beta-D-manno-Heptose 1-phosphate + Orthophosphate (R05647, EC 3.1.3.82). Catalysed by D-glycero-D-manno-heptose 1,7-bisphosphate phosphatase: gmhB.
3-Oxopropanoate <=> Acetyl-CoA. 3-Oxopropanoate + CoA + NAD+ <=> Acetyl-CoA + CO2 + NADH + H+ (R00705, EC 1.2.1.18, 1.2.1.27). Catalysed by malonate-semialdehyde dehydrogenase (acetylating) / methylmalonate-semialdehyde dehydrogenase: mmsA (CFBS_0791).
3-Oxopropanoate <=> Acetyl-CoA. 3-Oxopropanoate + CoA + NADP+ <=> Acetyl-CoA + CO2 + NADPH + H+ (R00706, EC 1.2.1.18). Catalysed by malonate-semialdehyde dehydrogenase (acetylating) / methylmalonate-semialdehyde dehydrogenase: mmsA.
O-Phospho-L-homoserine <=> L-Threonine. O-Phospho-L-homoserine + H2O <=> L-Threonine + Orthophosphate (R01466, EC 4.2.3.1). Catalysed by threonine synthase: thrC (CFBS_1377).
N-Acylsphingosine <=> Sphingosine. N-Acylsphingosine + H2O <=> Fatty acid + Sphingosine (R01494, EC 3.5.1.23). Catalysed by neutral ceramidase: CFBS_0704.
Acetyl-CoA <=> Acetyl-[acyl-carrier protein]. Acetyl-CoA + Acyl-carrier protein <=> CoA + Acetyl-[acyl-carrier protein] (R01624, EC 2.3.1.-). Catalysed by fatty acid synthase, bacteria type: fas.
L-Serine <=> Pyruvate. L-Serine <=> Pyruvate + Ammonia (R00220, EC 4.3.1.17, 4.3.1.19). Catalysed by L-serine dehydratase: sdaA (CFBS_0076); threonine dehydratase: ilvA.
3-Aminopropanal <=> beta-Alanine. 3-Aminopropanal + NAD+ + H2O <=> beta-Alanine + NADH + H+ (R00904, EC 1.2.1.3). Catalysed by aldehyde dehydrogenase (NAD+): CFBS_0158, CFBS_0239, aldA.
8-Amino-7-(carboxyamino)nonanoate <=> Dethiobiotin. 8-Amino-7-(carboxyamino)nonanoate + ATP <=> Dethiobiotin + ADP + Orthophosphate (R12934, EC 6.3.3.3). Catalysed by dethiobiotin synthetase: bioD.
1D-myo-Inositol 3-phosphate <=> myo-Inositol. 1D-myo-Inositol 3-phosphate + H2O <=> myo-Inositol + Orthophosphate (R01187, EC 3.1.3.25). Catalysed by myo-inositol-1(or 4)-monophosphatase: impA (CFBS_1692), suhB (CFBS_2853).
sn-Glycerol 3-phosphate <=> 1-Acyl-sn-glycerol 3-phosphate. sn-Glycerol 3-phosphate + Acyl-CoA <=> 1-Acyl-sn-glycerol 3-phosphate + CoA (R00851, EC 2.3.1.15). Catalysed by glycerol-3-phosphate O-acyltransferase: CFBS_1652, plsB2 (CFBS_2627).
1-Acyl-sn-glycerol 3-phosphate <=> Phosphatidate. Phosphatidate + CoA <=> 1-Acyl-sn-glycerol 3-phosphate + Acyl-CoA (R02241, EC 2.3.1.51). Catalysed by 1-acyl-sn-glycerol-3-phosphate acyltransferase: CFBS_2310.
1,2-Diacyl-sn-glycerol <=> Triacylglycerol. Triacylglycerol + CoA <=> 1,2-Diacyl-sn-glycerol + Acyl-CoA (R02251, EC 2.3.1.20). Catalysed by wax synthase / diacylglycerol O-acyltransferase: CFBS_0237, CFBS_0941, CFBS_1516, CFBS_2415, CFBS_2629, CFBS_3255, CFBS_3256, CFBS_3306, CFBS_3423, CFBS_3572, CFBS_3695, CFBS_3958, CFBS_3965; diacylglycerol O-acyltransferase / trehalose O-mycolyltransferase / mycolyltransferase Ag85: fbpC, fbpB, fbpA.
2,5-Dioxopentanoate <=> 2-Oxoglutarate. 2,5-Dioxopentanoate + NADP+ + H2O <=> 2-Oxoglutarate + NADPH + H+ (R00264, EC 1.2.1.3). Catalysed by aldehyde dehydrogenase (NAD+): CFBS_0158, CFBS_0239, aldA.
dTDP-4-oxo-6-deoxy-D-glucose <=> dTDP-4-amino-4,6-dideoxy-D-galactose. dTDP-4-amino-4,6-dideoxy-D-galactose + 2-Oxoglutarate <=> dTDP-4-oxo-6-deoxy-D-glucose + L-Glutamate (R04438, EC 2.6.1.59). Catalysed by dTDP-4-amino-4,6-dideoxygalactose transaminase: CFBS_1603.
L-Arogenate <=> L-Phenylalanine. L-Arogenate <=> L-Phenylalanine + H2O + CO2 (R00691, EC 4.2.1.51). Catalysed by prephenate dehydratase: pheA.
L-Glutamate 5-semialdehyde <=> L-Glutamate. L-Glutamate 5-semialdehyde + NADP+ + H2O <=> L-Glutamate + NADPH + H+ (R13148, EC 1.2.1.88). Catalysed by 1-pyrroline-5-carboxylate dehydrogenase: rocA (CFBS_1265).
GDP-4-dehydro-6-deoxy-D-mannose <=> GDP-L-fucose. GDP-L-fucose + NADP+ <=> GDP-4-dehydro-6-deoxy-D-mannose + NADPH + H+ (R05692, EC 1.1.1.271). Catalysed by GDP-L-fucose synthase: epiA (CFBS_1612).
